# Fatty acid metabolism - Odobenus rosmarus divergens (Pacific walrus) (part 2 of 2)
KEGG pathway oro01212
Organism: Odobenus rosmarus divergens (Pacific walrus) (Eukaryotes > Animals > Mammals > Carnivora)
Derived from the reference map by orthology, which does not show that the pathway is active here.

[beta-Oxidation (module M00087, complete in this genome)]
25) Butanoyl-CoA <=> Crotonoyl-CoA. Butanoyl-CoA + FAD <=> FADH2 + Crotonoyl-CoA (R01175, EC 1.3.3.6, 1.3.8.1, 1.3.8.7). Catalysed by acyl-CoA oxidase: ACOX3, ACOX1; butyryl-CoA dehydrogenase: ACADS; acyl-CoA dehydrogenase: ACADM; short-chain 2-methylacyl-CoA dehydrogenase: ACADSB.
26) Crotonoyl-CoA <=> (S)-3-Hydroxybutanoyl-CoA. (S)-3-Hydroxybutanoyl-CoA <=> Crotonoyl-CoA + H2O (R03026, EC 4.2.1.17). Catalysed by enoyl-CoA hydratase: ECHS1; enoyl-CoA hydratase / 3-hydroxyacyl-CoA dehydrogenase / 3,2-trans-enoyl-CoA isomerase: EHHADH; enoyl-CoA hydratase / long-chain 3-hydroxyacyl-CoA dehydrogenase: HADHA.
27) (S)-3-Hydroxybutanoyl-CoA <=> Acetoacetyl-CoA. (S)-3-Hydroxybutanoyl-CoA + NAD+ <=> Acetoacetyl-CoA + NADH + H+ (R01975, EC 1.1.1.35). Catalysed by 3-hydroxyacyl-CoA dehydrogenase: HADH; enoyl-CoA hydratase / 3-hydroxyacyl-CoA dehydrogenase / 3,2-trans-enoyl-CoA isomerase: EHHADH.
28) Acetoacetyl-CoA <=> Acetyl-CoA. 2 Acetyl-CoA <=> CoA + Acetoacetyl-CoA (R00238, EC 2.3.1.16, 2.3.1.9). Catalysed by acetyl-CoA C-acetyltransferase: ACAT1, ACAT2; acetyl-CoA acyltransferase 2: ACAA2; acetyl-CoA acyltransferase: HADHB; acetyl-CoA acyltransferase 1: ACAA1.

[Fatty acid elongation in mitochondria (module M00085, complete in this genome)]
1) Acyl-CoA + Acetyl-CoA => 3-Oxoacyl-CoA. Acyl-CoA + Acetyl-CoA <=> CoA + 3-Oxoacyl-CoA (R00391, EC 2.3.1.16). Catalysed by acetyl-CoA acyltransferase 2: ACAA2; acetyl-CoA acyltransferase: HADHB.
2) 3-Oxoacyl-CoA => (3S)-3-Hydroxyacyl-CoA. (3S)-3-Hydroxyacyl-CoA + NAD+ <=> 3-Oxoacyl-CoA + NADH + H+ (R01778, EC 1.1.1.211, 1.1.1.35). Catalysed by 3-hydroxyacyl-CoA dehydrogenase: HADH; enoyl-CoA hydratase / long-chain 3-hydroxyacyl-CoA dehydrogenase: HADHA.
3) (3S)-3-Hydroxyacyl-CoA => trans-2,3-Dehydroacyl-CoA. (3S)-3-Hydroxyacyl-CoA <=> trans-2,3-Dehydroacyl-CoA + H2O (R02685, EC 4.2.1.17). Catalysed by enoyl-CoA hydratase: ECHS1; enoyl-CoA hydratase / long-chain 3-hydroxyacyl-CoA dehydrogenase: HADHA.
4) trans-2,3-Dehydroacyl-CoA => Acyl-CoA. Acyl-CoA + NADP+ <=> trans-2,3-Dehydroacyl-CoA + NADPH + H+ (R07162, EC 1.3.1.38). Catalysed by mitochondrial enoyl-[acyl-carrier protein] reductase / trans-2-enoyl-CoA reductase: MECR.
5) From the substrate of step 1: Butanoyl-CoA + Acetyl-CoA <=> 3-Oxohexanoyl-CoA. Reaction R01177 (ACAT1, ACAT2, ACAA2, HADHB, ACAA1), as in step 24 of module M00087.
6) 3-Oxohexanoyl-CoA <=> (S)-Hydroxyhexanoyl-CoA. Reaction R04748 (HADH, EHHADH, HADHA), as in step 23 of module M00087.
7) (S)-Hydroxyhexanoyl-CoA <=> trans-Hex-2-enoyl-CoA. Reaction R04749 (ECHS1, EHHADH, HADHA), as in step 22 of module M00087.
8) trans-Hex-2-enoyl-CoA => Hexanoyl-CoA. trans-Hex-2-enoyl-CoA + NADPH + H+ <=> Hexanoyl-CoA + NADP+ (R06985, EC 1.3.1.38). Catalysed by mitochondrial enoyl-[acyl-carrier protein] reductase / trans-2-enoyl-CoA reductase: MECR.
9) Hexanoyl-CoA + Acetyl-CoA <=> 3-Oxooctanoyl-CoA. Reaction R04747 (ACAA2, HADHB, ACAA1), as in step 20 of module M00087.
10) 3-Oxooctanoyl-CoA <=> (S)-3-Hydroxyoctanoyl-CoA. Reaction R04745 (HADH, EHHADH, HADHA), as in step 19 of module M00087.
11) (S)-3-Hydroxyoctanoyl-CoA <=> trans-Oct-2-enoyl-CoA. Reaction R04746 (ECHS1, EHHADH, HADHA), as in step 18 of module M00087.
12) trans-Oct-2-enoyl-CoA => Octanoyl-CoA. Octanoyl-CoA + NADP+ <=> trans-Oct-2-enoyl-CoA + NADPH + H+ (R03776, EC 1.3.1.38). Catalysed by mitochondrial enoyl-[acyl-carrier protein] reductase / trans-2-enoyl-CoA reductase: MECR.
13) Octanoyl-CoA + Acetyl-CoA <=> 3-Oxodecanoyl-CoA. Reaction R03778 (ACAA2, HADHB, ACAA1), as in step 16 of module M00087.
14) 3-Oxodecanoyl-CoA <=> (S)-Hydroxydecanoyl-CoA. Reaction R04743 (HADH, EHHADH, HADHA), as in step 15 of module M00087.
15) (S)-Hydroxydecanoyl-CoA <=> trans-Dec-2-enoyl-CoA. Reaction R04744 (ECHS1, EHHADH, HADHA), as in step 14 of module M00087.
16) trans-Dec-2-enoyl-CoA => Decanoyl-CoA. Decanoyl-CoA + NADP+ <=> trans-Dec-2-enoyl-CoA + NADPH + H+ (R04753, EC 1.3.1.38). Catalysed by mitochondrial enoyl-[acyl-carrier protein] reductase / trans-2-enoyl-CoA reductase: MECR.
17) Decanoyl-CoA + Acetyl-CoA <=> 3-Oxododecanoyl-CoA. Reaction R04742 (ACAA2, HADHB, ACAA1), as in step 12 of module M00087.
18) 3-Oxododecanoyl-CoA <=> (S)-3-Hydroxydodecanoyl-CoA. Reaction R04741 (HADH, EHHADH, HADHA), as in step 11 of module M00087.
19) (S)-3-Hydroxydodecanoyl-CoA <=> 2-trans-Dodecenoyl-CoA. Reaction R04170 (ECHS1, EHHADH, HADHA), as in step 10 of module M00087.
20) 2-trans-Dodecenoyl-CoA => Lauroyl-CoA. Lauroyl-CoA + NADP+ <=> 2-trans-Dodecenoyl-CoA + NADPH + H+ (R03856, EC 1.3.1.38). Catalysed by mitochondrial enoyl-[acyl-carrier protein] reductase / trans-2-enoyl-CoA reductase: MECR.
21) Lauroyl-CoA + Acetyl-CoA <=> 3-Oxotetradecanoyl-CoA. Reaction R03858 (ACAA2, HADHB, ACAA1), as in step 8 of module M00087.
22) 3-Oxotetradecanoyl-CoA <=> (S)-3-Hydroxytetradecanoyl-CoA. Reaction R04739 (HADH, EHHADH, HADHA), as in step 7 of module M00087.
23) (S)-3-Hydroxytetradecanoyl-CoA <=> trans-Tetradec-2-enoyl-CoA. Reaction R04740 (ECHS1, EHHADH, HADHA), as in step 6 of module M00087.
24) trans-Tetradec-2-enoyl-CoA => Tetradecanoyl-CoA. Tetradecanoyl-CoA + NADP+ <=> trans-Tetradec-2-enoyl-CoA + NADPH + H+ (R03989, EC 1.3.1.38). Catalysed by mitochondrial enoyl-[acyl-carrier protein] reductase / trans-2-enoyl-CoA reductase: MECR.
25) Tetradecanoyl-CoA + Acetyl-CoA <=> 3-Oxopalmitoyl-CoA. Reaction R03991 (ACAA2, HADHB, ACAA1), as in step 4 of module M00087.
26) 3-Oxopalmitoyl-CoA <=> (S)-3-Hydroxyhexadecanoyl-CoA. Reaction R04737 (HADH, EHHADH, HADHA), as in step 3 of module M00087.
27) (S)-3-Hydroxyhexadecanoyl-CoA <=> trans-Hexadec-2-enoyl-CoA. Reaction R04738 (ECHS1, EHHADH, HADHA), as in step 2 of module M00087.
28) trans-Hexadec-2-enoyl-CoA => Palmitoyl-CoA. Palmitoyl-CoA + NADP+ <=> trans-Hexadec-2-enoyl-CoA + NADPH + H+ (R01278, EC 1.3.1.38). Catalysed by mitochondrial enoyl-[acyl-carrier protein] reductase / trans-2-enoyl-CoA reductase: MECR.

[beta-Oxidation, peroxisome, VLCFA (module M00861, complete in this genome)]
1) (6Z,9Z,12Z,15Z,18Z,21Z)-Tetracosahexaenoyl-CoA => (2E,6Z,9Z,12Z,15Z,18Z,21Z)-Tetracosaheptaenoyl-CoA. (6Z,9Z,12Z,15Z,18Z,21Z)-Tetracosahexaenoyl-CoA + Oxygen <=> (2E,6Z,9Z,12Z,15Z,18Z,21Z)-Tetracosaheptaenoyl-CoA + Hydrogen peroxide (R07934, EC 1.3.3.6). Catalysed by acyl-CoA oxidase: ACOX3, ACOX1.
2) (2E,6Z,9Z,12Z,15Z,18Z,21Z)-Tetracosaheptaenoyl-CoA => (3R,6Z,9Z,12Z,15Z,18Z,21Z)-3-Hydroxytetracosahexaenoyl-CoA. (3R,6Z,9Z,12Z,15Z,18Z,21Z)-3-Hydroxytetracosahexaenoyl-CoA <=> (2E,6Z,9Z,12Z,15Z,18Z,21Z)-Tetracosaheptaenoyl-CoA + H2O (R07935, EC 4.2.1.119). Catalysed by (3R)-3-hydroxyacyl-CoA dehydrogenase / 3a,7a,12a-trihydroxy-5b-cholest-24-enoyl-CoA hydratase / enoyl-CoA hydratase 2: HSD17B4 (101385731).
3) (3R,6Z,9Z,12Z,15Z,18Z,21Z)-3-Hydroxytetracosahexaenoyl-CoA => (6Z,9Z,12Z,15Z,18Z,21Z)-3-Oxotetracosahexaenoyl-CoA. (3R,6Z,9Z,12Z,15Z,18Z,21Z)-3-Hydroxytetracosahexaenoyl-CoA + NAD+ <=> (6Z,9Z,12Z,15Z,18Z,21Z)-3-Oxotetracosahexaenoyl-CoA + NADH + H+ (R07936, EC 1.1.1.-). Catalysed by (3R)-3-hydroxyacyl-CoA dehydrogenase / 3a,7a,12a-trihydroxy-5b-cholest-24-enoyl-CoA hydratase / enoyl-CoA hydratase 2: HSD17B4.
4) (6Z,9Z,12Z,15Z,18Z,21Z)-3-Oxotetracosahexaenoyl-CoA => (4Z,7Z,10Z,13Z,16Z,19Z)-Docosahexaenoyl-CoA. (4Z,7Z,10Z,13Z,16Z,19Z)-Docosahexaenoyl-CoA + Acetyl-CoA <=> CoA + (6Z,9Z,12Z,15Z,18Z,21Z)-3-Oxotetracosahexaenoyl-CoA (R07937, EC 2.3.1.16, 2.3.1.176). Catalysed by acetyl-CoA acyltransferase 1: ACAA1; sterol carrier protein 2: SCP2 (101367151).
5) New starting compound: (6Z,9Z,12Z,15Z,18Z)-Tetracosapentaenoyl-CoA => (2E,6Z,9Z,12Z,15Z,18Z)-Tetracosahexaenoyl-CoA. (6Z,9Z,12Z,15Z,18Z)-Tetracosapentaenoyl-CoA + Oxygen <=> (2E,6Z,9Z,12Z,15Z,18Z)-Tetracosahexaenoyl-CoA + Hydrogen peroxide (R07950, EC 1.3.3.6). Catalysed by acyl-CoA oxidase: ACOX3, ACOX1.
6) (2E,6Z,9Z,12Z,15Z,18Z)-Tetracosahexaenoyl-CoA => (3R,6Z,9Z,12Z,15Z,18Z)-3-Hydroxytetracosapentaenoyl-CoA. (3R,6Z,9Z,12Z,15Z,18Z)-3-Hydroxytetracosapentaenoyl-CoA <=> (2E,6Z,9Z,12Z,15Z,18Z)-Tetracosahexaenoyl-CoA + H2O (R07951, EC 4.2.1.119). Catalysed by (3R)-3-hydroxyacyl-CoA dehydrogenase / 3a,7a,12a-trihydroxy-5b-cholest-24-enoyl-CoA hydratase / enoyl-CoA hydratase 2: HSD17B4.
7) (3R,6Z,9Z,12Z,15Z,18Z)-3-Hydroxytetracosapentaenoyl-CoA => (6Z,9Z,12Z,15Z,18Z)-3-Oxotetracosapentaenoyl-CoA. (3R,6Z,9Z,12Z,15Z,18Z)-3-Hydroxytetracosapentaenoyl-CoA + NAD+ <=> (6Z,9Z,12Z,15Z,18Z)-3-Oxotetracosapentaenoyl-CoA + NADH + H+ (R07952, EC 1.1.1.-). Catalysed by (3R)-3-hydroxyacyl-CoA dehydrogenase / 3a,7a,12a-trihydroxy-5b-cholest-24-enoyl-CoA hydratase / enoyl-CoA hydratase 2: HSD17B4.
8) (6Z,9Z,12Z,15Z,18Z)-3-Oxotetracosapentaenoyl-CoA => (4Z,7Z,10Z,13Z,16Z)-Docosapentaenoyl-CoA. (4Z,7Z,10Z,13Z,16Z)-Docosapentaenoyl-CoA + Acetyl-CoA <=> CoA + (6Z,9Z,12Z,15Z,18Z)-3-Oxotetracosapentaenoyl-CoA (R07953, EC 2.3.1.16, 2.3.1.176). Catalysed by acetyl-CoA acyltransferase 1: ACAA1; sterol carrier protein 2: SCP2.

[Fatty acid biosynthesis, initiation (module M00082, complete in this genome)]
1) Acetyl-CoA => Malonyl-CoA. ATP + Acetyl-CoA + HCO3- <=> ADP + Orthophosphate + Malonyl-CoA (R00742, EC 6.4.1.2). Catalysed by acetyl-CoA carboxylase / biotin carboxylase 1: ACACA (101373620).
2) Malonyl-CoA => Malonyl-[acyl-carrier protein]. Malonyl-CoA + Acyl-carrier protein <=> CoA + Malonyl-[acyl-carrier protein] (R01626, EC 2.3.1.39, 2.3.1.85). Catalysed by [acyl-carrier-protein] S-malonyltransferase: MCAT (101376894); fatty acid synthase, animal type: FASN.
3) From the substrate of step 1: Acetyl-CoA => Acetyl-[acyl-carrier protein]. Acetyl-CoA + Acyl-carrier protein <=> CoA + Acetyl-[acyl-carrier protein] (R01624, EC 2.3.1.85). Catalysed by fatty acid synthase, animal type: FASN.
4) Acetyl-[acyl-carrier protein] + Malonyl-[acyl-carrier protein] => Acetoacetyl-[acp]. Reaction R04355 (FASN, OXSM), as in step 1 of module M00083.

[Further reactions]
* Hexadecanoic acid => Palmitoyl-CoA. ATP + Hexadecanoic acid + CoA <=> AMP + Palmitoyl-CoA + Diphosphate (R01280, EC 6.2.1.3). Catalysed by long-chain-fatty-acid---CoA ligase: ACSL3 (101364122), ACSL4 (101370699), ACSL1 (101379849), ACSL6 (101379935), ACSL5 (101384465); long-chain-fatty-acid---CoA ligase: 101363590, ACSBG2 (101363877), ACSBG1 (101369625).
* Hexadecanoyl-[acp] => Hexadecanoic acid. Hexadecanoyl-[acp] + H2O <=> Acyl-carrier protein + Hexadecanoic acid (R01706, EC 2.3.1.85). Catalysed by fatty acid synthase, animal type: FASN.
* Hexadecanoyl-[acp] => 3-Oxostearoyl-[acp]. Hexadecanoyl-[acp] + Malonyl-[acyl-carrier protein] <=> 3-Oxostearoyl-[acp] + Acyl-carrier protein + CO2 (R07762, EC 2.3.1.179, 2.3.1.199). Catalysed by 3-oxoacyl-[acyl-carrier-protein] synthase II: OXSM; elongation of very long chain fatty acids protein 6: ELOVL6 (101377904).
* Palmitoyl-CoA => Hexadecanoic acid. Palmitoyl-CoA + H2O <=> CoA + Hexadecanoic acid (R01274, EC 3.1.2.22). Catalysed by palmitoyl-protein thioesterase: PPT2 (101362292), 101368745, PPT1 (101386758).
* Palmitoyl-CoA => 3-Oxostearoyl-CoA. Malonyl-CoA + Palmitoyl-CoA <=> 3-Oxostearoyl-CoA + CoA + CO2 (R07758, EC 2.3.1.199). Catalysed by elongation of very long chain fatty acids protein 6: ELOVL6.
* 3-Oxostearoyl-CoA => 3-Hydroxyoctadecanoyl-CoA. 3-Oxostearoyl-CoA + NADPH + H+ <=> 3-Hydroxyoctadecanoyl-CoA + NADP+ (R07759, EC 1.1.1.330). Catalysed by 17beta-estradiol 17-dehydrogenase / very-long-chain 3-oxoacyl-CoA reductase: HSD17B12 (101367938).
* 3-Hydroxyoctadecanoyl-CoA => (2E)-Octadecenoyl-CoA. 3-Hydroxyoctadecanoyl-CoA <=> (2E)-Octadecenoyl-CoA + H2O (R07760, EC 4.2.1.134). Catalysed by very-long-chain (3R)-3-hydroxyacyl-CoA dehydratase: HACD3 (101365326), HACD4 (101375190), HACD2 (101380540), HACD1 (101382579).
* (2E)-Octadecenoyl-CoA => Stearoyl-CoA. (2E)-Octadecenoyl-CoA + NADPH + H+ <=> Stearoyl-CoA + NADP+ (R07761, EC 1.3.1.93). Catalysed by very-long-chain enoyl-CoA reductase: TECR (101386071).
* Links Stearoyl-CoA and Oleoyl-CoA. Stearoyl-CoA + 2 Ferrocytochrome b5 + Oxygen + 2 H+ <=> Oleoyl-CoA + 2 Ferricytochrome b5 + 2 H2O (R02222, EC 1.14.19.1). Catalysed by stearoyl-CoA desaturase (Delta-9 desaturase): SCD (101365505), SCD5 (101376759).
* Linoleoyl-CoA => gamma-Linolenoyl-CoA. Linoleoyl-CoA + 2 Ferrocytochrome b5 + Oxygen + 2 H+ <=> gamma-Linolenoyl-CoA + 2 Ferricytochrome b5 + 2 H2O (R03814, EC 1.14.19.3). Catalysed by acyl-CoA 6-desaturase (Delta-6 desaturase): FADS2 (101364529).
* (9Z,12Z,15Z)-Octadecatrienoyl-CoA => (6Z,9Z,12Z,15Z)-Octadecatetraenoyl-CoA. (9Z,12Z,15Z)-Octadecatrienoyl-CoA + 2 Ferrocytochrome b5 + Oxygen + 2 H+ <=> (6Z,9Z,12Z,15Z)-Octadecatetraenoyl-CoA + 2 Ferricytochrome b5 + 2 H2O (R07933, EC 1.14.19.3). Catalysed by acyl-CoA 6-desaturase (Delta-6 desaturase): FADS2.
* Oleoyl-CoA => (6Z,9Z)-Octadecadienoyl-CoA. Oleoyl-CoA + 2 Ferrocytochrome b5 + Oxygen + 2 H+ <=> (6Z,9Z)-Octadecadienoyl-CoA + 2 Ferricytochrome b5 + 2 H2O (R12167, EC 1.14.19.3). Catalysed by acyl-CoA 6-desaturase (Delta-6 desaturase): FADS2.
* L-Palmitoylcarnitine => Palmitoyl-CoA. Palmitoyl-CoA + L-Carnitine <=> CoA + L-Palmitoylcarnitine (R01923, EC 2.3.1.21). Catalysed by carnitine O-palmitoyltransferase 1, liver isoform: CPT1A (101373025); carnitine O-palmitoyltransferase 2: CPT2 (101367746); carnitine O-palmitoyltransferase 1, muscle isoform: CPT1B (101378588); carnitine O-palmitoyltransferase 1, brain isoform: CPT1C (101363059).
* (9Z,12Z,15Z,18Z,21Z)-Tetracosapentaenoyl-CoA => (6Z,9Z,12Z,15Z,18Z,21Z)-Tetracosahexaenoyl-CoA. (9Z,12Z,15Z,18Z,21Z)-Tetracosapentaenoyl-CoA + 2 Ferrocytochrome b5 + Oxygen + 2 H+ <=> (6Z,9Z,12Z,15Z,18Z,21Z)-Tetracosahexaenoyl-CoA + 2 Ferricytochrome b5 + 2 H2O (R11110, EC 1.14.19.3). Catalysed by acyl-CoA 6-desaturase (Delta-6 desaturase): FADS2.
* (9Z,12Z,15Z,18Z)-Tetracosatetraenoyl-CoA => (6Z,9Z,12Z,15Z,18Z)-Tetracosapentaenoyl-CoA. (9Z,12Z,15Z,18Z)-Tetracosatetraenoyl-CoA + 2 Ferrocytochrome b5 + Oxygen + 2 H+ <=> (6Z,9Z,12Z,15Z,18Z)-Tetracosapentaenoyl-CoA + 2 Ferricytochrome b5 + 2 H2O (R11111, EC 1.14.19.3). Catalysed by acyl-CoA 6-desaturase (Delta-6 desaturase): FADS2.
* Icosenoyl-CoA => (8Z,11Z)-Icosadienoyl-CoA. Icosenoyl-CoA + 2 Ferrocytochrome b5 + Oxygen + 2 H+ <=> (8Z,11Z)-Icosadienoyl-CoA + 2 Ferricytochrome b5 + 2 H2O (R12168, EC 1.14.19.3). Catalysed by acyl-CoA 6-desaturase (Delta-6 desaturase): FADS2.
* (8Z,11Z)-Icosadienoyl-CoA => (5Z,8Z,11Z)-Icosatrienoyl-CoA. (8Z,11Z)-Icosadienoyl-CoA + 2 Ferrocytochrome b5 + Oxygen + 2 H+ <=> (5Z,8Z,11Z)-Icosatrienoyl-CoA + 2 Ferricytochrome b5 + 2 H2O (R12169, EC 1.14.19.44). Catalysed by acyl-CoA (8-3)-desaturase (Delta-5 desaturase): FADS1 (101364825).
* (11Z,14Z,17Z)-Icosatrienoyl-CoA => (8Z,11Z,14Z,17Z)-Icosatetraenoyl-CoA. (11Z,14Z,17Z)-Icosatrienoyl-CoA + 2 Ferrocytochrome b5 + Oxygen + 2 H+ <=> (8Z,11Z,14Z,17Z)-Icosatetraenoyl-CoA + 2 Ferricytochrome b5 + 2 H2O (R12170, EC 1.14.19.3). Catalysed by acyl-CoA 6-desaturase (Delta-6 desaturase): FADS2.
* (8Z,11Z,14Z,17Z)-Icosatetraenoyl-CoA => (5Z,8Z,11Z,14Z,17Z)-Icosapentaenoyl-CoA. (8Z,11Z,14Z,17Z)-Icosatetraenoyl-CoA + 2 Ferrocytochrome b5 + Oxygen + 2 H+ <=> (5Z,8Z,11Z,14Z,17Z)-Icosapentaenoyl-CoA + 2 Ferricytochrome b5 + 2 H2O (R11060, EC 1.14.19.44). Catalysed by acyl-CoA (8-3)-desaturase (Delta-5 desaturase): FADS1.
* (11Z,14Z)-Icosadienoyl-CoA => 8,11,14-Eicosatrienoyl-CoA. (11Z,14Z)-Icosadienoyl-CoA + 2 Ferrocytochrome b5 + Oxygen + 2 H+ <=> 8,11,14-Eicosatrienoyl-CoA + 2 Ferricytochrome b5 + 2 H2O (R12171, EC 1.14.19.3). Catalysed by acyl-CoA 6-desaturase (Delta-6 desaturase): FADS2.
* 8,11,14-Eicosatrienoyl-CoA => Arachidonyl-CoA. 8,11,14-Eicosatrienoyl-CoA + 2 Ferrocytochrome b5 + Oxygen + 2 H+ <=> Arachidonyl-CoA + 2 Ferricytochrome b5 + 2 H2O (R11059, EC 1.14.19.44). Catalysed by acyl-CoA (8-3)-desaturase (Delta-5 desaturase): FADS1.
* Malonate => Malonyl-CoA. ATP + Malonate + CoA <=> AMP + Diphosphate + Malonyl-CoA (R12300, EC 6.2.1.76, 6.2.1.-). Catalysed by malonyl-CoA/methylmalonyl-CoA synthetase: ACSF3 (101380436).

[Other genes on the map]
* ELOVL2 (101379042): elongation of very long chain fatty acids protein 2 [K10205; EC 2.3.1.199]
* ELOVL5 (101373589): elongation of very long chain fatty acids protein 5 isoform X1 [K10244; EC 2.3.1.199]
* ELOVL1 (101372184): elongation of very long chain fatty acids protein 1 isoform X2 [K10247; EC 2.3.1.199]
* ELOVL3 (101380206): elongation of very long chain fatty acids protein 3 [K10248; EC 2.3.1.199]
* ELOVL4 (101379613): elongation of very long chain fatty acids protein 4 isoform X1 [K10249; EC 2.3.1.199]
* ELOVL7 (101386520): elongation of very long chain fatty acids protein 7 isoform X1 [K10250; EC 2.3.1.199]
* HSD17B8 (101374521): estradiol 17-beta-dehydrogenase 8 [K13370; EC 1.1.1.62, 1.1.1.239]

[Modules complete in this genome]
* beta-Oxidation, acyl-CoA synthesis (M00086)
* Fatty acid elongation in endoplasmic reticulum (M00415)
* Fatty acid biosynthesis, initiation (M00082)
* Fatty acid biosynthesis, elongation (M00083)
* Fatty acid elongation in mitochondria (M00085)
* beta-Oxidation (M00087)
* beta-Oxidation, peroxisome, VLCFA (M00861)
